Pathway: Arginine and proline metabolism - Brevibacillus sp. NSP2.1
KEGG pathway brep00330
Organism: Brevibacillus sp. NSP2.1 (Prokaryotes > Bacteria > Bacilli > Brevibacillus)
Projected from a reference pathway through KEGG orthologs, so not all of it need apply to this organism.
Only part of this genome's gene assignments is listed here.
Class: Metabolism > Amino acid metabolism

Polyamine biosynthesis, arginine => agmatine => putrescine => spermidine (module M00133, partly present)
1) L-Arginine => Agmatine. Reaction R00566.
2) Agmatine => Putrescine. Agmatine + H2O <=> Putrescine + Urea (R01157, EC 3.5.3.11). Catalysed by agmatinase: speB (M655_002400).
3) New starting compound: S-Adenosyl-L-methionine => S-Adenosylmethioninamine. Reaction R00178.
4) S-Adenosylmethioninamine + Putrescine => Spermidine. S-Adenosylmethioninamine + Putrescine <=> 5'-Methylthioadenosine + Spermidine (R01920, EC 2.5.1.16). Catalysed by spermidine synthase: speE (M655_002395).

Further reactions
- N4-Acetylaminobutanal => 4-Acetamidobutanoate. N4-Acetylaminobutanal + NAD+ + H2O <=> 4-Acetamidobutanoate + NADH + H+ (R05050, EC 1.2.1.3). Catalysed by aldehyde dehydrogenase (NAD+): M655_023640.
- L-Glutamate => L-Glutamyl 5-phosphate. ATP + L-Glutamate <=> ADP + L-Glutamyl 5-phosphate (R00239, EC 2.7.2.11). Catalysed by glutamate 5-kinase: proB (M655_005020).
- 4-Aminobutyraldehyde => 4-Aminobutanoate. 4-Aminobutyraldehyde + NADP+ + H2O <=> 4-Aminobutanoate + NADPH + H+ (R01986, EC 1.2.1.3). Catalysed by aldehyde dehydrogenase (NAD+): M655_023640.
- 4-Aminobutyraldehyde => 4-Aminobutanoate. 4-Aminobutyraldehyde + NAD+ + H2O <=> 4-Aminobutanoate + NADH + H+ (R02549, EC 1.2.1.3). Catalysed by aldehyde dehydrogenase (NAD+): M655_023640.
- Putrescine => 4-Aminobutyraldehyde. Putrescine + 2-Oxoglutarate <=> 4-Aminobutyraldehyde + L-Glutamate (R01155, EC 2.6.1.82). Catalysed by putrescine aminotransferase: M655_006445.
- N-Methylhydantoin <=> N-Carbamoylsarcosine. ATP + N-Methylhydantoin + 2 H2O <=> ADP + Orthophosphate + N-Carbamoylsarcosine (R03187, EC 3.5.2.14). Catalysed by N-methylhydantoinase A: M655_003600.
- L-erythro-4-Hydroxyglutamate => (4R)-4-Hydroxy-2-oxoglutarate. D-Aspartate + (4R)-4-Hydroxy-2-oxoglutarate <=> Oxaloacetate + L-erythro-4-Hydroxyglutamate (R05053, EC 2.6.1.21). Catalysed by D-alanine transaminase: dat (M655_016160).

Other genes on the map
- speB (M655_006435): guanidinobutyrase / D-arginase [K25365; EC 3.5.3.7, 3.5.3.10]

Modules complete in this genome
- Proline biosynthesis, glutamate => proline (M00015)
